alpha-Linolenic acid metabolism in Streptococcus uberis (strain ATCC BAA-854 / 0140J)
Subsystem of Path2Models BMID000000141797, a genome-scale metabolic model of Streptococcus uberis (strain ATCC BAA-854 / 0140J). It holds 6 reactions and 2 genes.
The model assigns no subsystems; reactions are grouped by the KEGG pathway of their KEGG reaction, so a group may be only a fragment of its pathway. Arrows are two-way because the pipeline did not curate directions.

- H2O + OPC8-trans-2-enoyl-CoA <=> OPC8-3-hydroxyacyl-CoA in the intracellular. R07889 (EC 4.2.1.17, 4.2.1.74), encoded by MetaCyc_GJ7D_1543_MONOMER or MetaCyc_GJ7D_1840_MONOMER.
- H(+) + NADH(2-) + OPC8-3-ketoacyl-CoA <=> OPC8-3-hydroxyacyl-CoA + NAD(+) in the intracellular. R07890 (EC 1.1.1.211, 1.1.1.35), encoded by MetaCyc_GJ7D_1840_MONOMER.
- H(+) + NADH(2-) + OPC6-3-ketoacyl-CoA <=> OPC6-3-hydroxyacyl-CoA + NAD(+) in the intracellular. R07894 (EC 1.1.1.211, 1.1.1.35), encoded by MetaCyc_GJ7D_1840_MONOMER.
- H2O + OPC6-trans-2-enoyl-CoA <=> OPC6-3-hydroxyacyl-CoA in the intracellular. R07893 (EC 4.2.1.17, 4.2.1.74), encoded by MetaCyc_GJ7D_1543_MONOMER or MetaCyc_GJ7D_1840_MONOMER.
- H(+) + NADH(2-) + OPC4-3-ketoacyl-CoA <=> OPC4-3-hydroxyacyl-CoA + NAD(+) in the intracellular. R07898 (EC 1.1.1.211, 1.1.1.35), encoded by MetaCyc_GJ7D_1840_MONOMER.
- H2O + OPC4-trans-2-enoyl-CoA <=> OPC4-3-hydroxyacyl-CoA in the intracellular. R07897 (EC 4.2.1.17, 4.2.1.74), encoded by MetaCyc_GJ7D_1543_MONOMER or MetaCyc_GJ7D_1840_MONOMER.

Genes: MetaCyc_GJ7D_1543_MONOMER, MetaCyc_GJ7D_1840_MONOMER